One subsystem of H. lacustris strain nies (asaldivar93/haematococcus_lacustris), a genome-scale metabolic model of an organism or community that the file does not name: 27 reactions and 23 genes.
The model file names no subsystems; reactions are grouped by the subsystem or pathway that their identifiers have in BiGG, VMH, KEGG or MetaCyc, so a group may be only a fragment of its pathway.

1. phosphoribosylamine---glycine ligase, chloroplast, EC 6.3.4.13
   5-Phospho-beta-D-ribosylamine + ATP + Glycine → N1-(5-Phospho-D-ribosyl)glycinamide + ADP + H+ + Phosphate  (chloroplast)
   Genes: KAJ9518028.1

2. urate oxidase, EC 1.7.3.3
   Urate + H2O + O2 → 5-Hydroxyisourate + H+ + Hydrogen peroxide  (mitochondrion)
   Genes: KAJ9523407.1

3. hydroxyisourate hydrolase, EC 3.5.2.17
   5-Hydroxyisourate + H2O → 5-Hydroxy-2-oxo-4-ureido-2,5-dihydro-1H-imidazole-5-carboxylate  (mitochondrion)
   Genes: KAJ9505342.1

4. adenosine kinase, mitochondria, EC 2.7.1.20, 2.7.1.74
   Adenosine + ATP → ADP + AMP + H+  (mitochondrion)
   Genes: KAJ9515376.1

5. phosphoribosylformylglycinamidine synthase, chloroplast, EC 6.3.5.3
   N2-Formyl-N1-(5-phospho-D-ribosyl)glycinamide + ATP + L-Glutamine + H2O → 2-(Formamido)-N1-(5-phospho-D-ribosyl)acetamidine + ADP + L-Glutamate + H+ + Phosphate  (chloroplast)
   Genes: KAJ9506733.1

6. phosphoribosylformylglycinamidine cyclo-ligase, chloroplast, EC 6.3.3.1
   ATP + 2-(Formamido)-N1-(5-phospho-D-ribosyl)acetamidine → ADP + 5-amino-1-(5-phospho-D-ribosyl)imidazole + H+ + Phosphate  (chloroplast)
   Genes: KAJ9508756.1

7. ATP:dGDP phosphotransferase, mitochondria, EC 2.7.4.6
   ATP + dGDP + H+ → ADP + dGTP  (mitochondrion)
   Genes: KAJ9505876.1

8. Guanosine 3'-diphosphate 5'-triphosphate 5'-phosphohydrolase, EC 3.6.1.11, 3.6.1.40
   Guanosine 3'-diphosphate 5'-triphosphate + H2O ⇌ 2 H+ + Phosphate + Guanosine 3',5'-bis(diphosphate)  (cytoplasm)
   Genes: KAJ9533436.1

9. IMP dehydrogenase, mitochondria, EC 1.1.1.205
   IMP + H2O + NAD+ → Xanthosine 5'-phosphate + H+ + NADH  (mitochondrion)
   Genes: KAJ9530688.1

10. GMP synthase, mitochondria, EC 6.3.5.2
   ATP + Ammonium + Xanthosine 5'-phosphate → AMP + GMP + 4 H+ + Diphosphate  (mitochondrion)
   Genes: KAJ9523859.1

11. GMP synthase (glutamine-hydrolysing), mitochondria, EC 6.3.5.2
   ATP + L-Glutamine + H2O + Xanthosine 5'-phosphate → AMP + L-Glutamate + GMP + 4 H+ + Diphosphate  (mitochondrion)
   Genes: KAJ9523859.1

12. ATP:adenylylsulfate 3'-phosphotransferase, chloroplast, EC 2.7.1.25
   Adenosine 5'-phosphosulfate + ATP → 3'-Phosphoadenylyl sulfate + ADP + H+  (chloroplast)
   Genes: KAJ9521762.1

13. ATP:adenylylsulfate 3'-phosphotransferase, mitochondria, EC 2.7.1.25
   Adenosine 5'-phosphosulfate + ATP → 3'-Phosphoadenylyl sulfate + ADP + H+  (mitochondrion)
   Genes: KAJ9521472.1

14. 3'-Phosphoadenylylsulfate:protein-tyrosine O-sulfotransferase
   3'-Phosphoadenylyl sulfate + L-Tyrosine → Protein L-tyrosine sulfate + Adenosine 3',5'-bisphosphate  (cytoplasm)
   Genes: KAJ9507720.1

15. ATP:AMP phosphotransferase, chloroplast, EC 2.7.4.3
   AMP + ATP → 2 ADP  (chloroplast)
   Genes: KAJ9524007.1

16. ATP:GDP phosphotransferase, mitochondria, EC 2.7.4.6
   ATP + GDP + H+ → ADP + GTP  (mitochondrion)
   Genes: KAJ9505876.1

17. phosphoribosylaminoimidazolesuccinocarboxamide synthase, chloroplast, EC 6.3.2.6
   5-amino-1-(5-phospho-D-ribosyl)imidazole-4-carboxylate + L-Aspartate + ATP → (S)-2-[5-Amino-1-(5-phospho-D-ribosyl)imidazole-4-carboxamido]succinate + ADP + H+ + Phosphate  (chloroplast)
   Genes: KAJ9508683.1

18. (S)(+)-allantoin amidohydrolase, EC 3.5.2.5
   Allantoin + H+ + H2O → Allantoate  (mitochondrion)
   Genes: KAJ9522288.1

19. allantoate amidinohydrolase (decarboxylating), EC 3.5.3.9
   Allantoate + H+ + H2O → CO2 + Ammonium + Ureidoglycine  (mitochondrion)
   Genes: KAJ9505145.1

20. ureidoglycine aminohydrolase, EC 3.5.3.9
   H+ + H2O + Ureidoglycine ⇌ Ammonium + (-)-Ureidoglycolate  (mitochondrion)
   Genes: KAJ9505145.1

21. ATP phosphohydrolase, mitochondria, EC 3.6.1.15, 3.6.1.3, 3.6.1.5
   ATP + H2O → ADP + H+ + Phosphate  (mitochondrion)
   Genes: KAJ9533030.1

22. adenylosuccinate synthase, chloroplast, EC 6.3.4.4
   L-Aspartate + GTP + IMP → N6-(1,2-Dicarboxyethyl)-AMP + GDP + 3 H+ + Phosphate  (chloroplast)
   Genes: KAJ9506939.1

23. ATP:dAMP phosphotransferase, chloroplast, EC 2.7.4.11, 2.7.4.13, 2.7.4.3
   dAMP + ATP → dADP + ADP  (chloroplast)
   Genes: KAJ9524007.1

24. ribosylpyrimidine nucleosidase, EC 3.2.2.1, 3.2.2.8
   Guanosine + H2O → Guanine + D-Ribose  (cytoplasm)
   Genes: KAJ9505110.1

25. GMP:diphosphate 5-phospho-alpha-D-ribosyltransferase, EC 2.4.2.22, 2.4.2.7, 2.4.2.8
   Guanine + H+ + 5-Phospho-alpha-D-ribose 1-diphosphate ⇌ GMP + Diphosphate  (cytoplasm)
   Genes: KAJ9514630.1

26. guanylate cyclase, EC 4.6.1.1, 4.6.1.2
   GTP → 3',5'-Cyclic GMP + H+ + Diphosphate  (cytoplasm)
   Genes: KAJ9504939.1

27. Guanosine 3',5'-cyclic phosphate 5'-nucleotidohydrolase, EC 3.1.4.17, 3.1.4.35
   3',5'-Cyclic GMP + H2O → GMP  (cytoplasm)
   Genes: KAJ9525204.1

Genes: KAJ9518028.1, KAJ9523407.1, KAJ9515376.1, KAJ9506733.1, KAJ9505876.1, KAJ9533436.1, KAJ9530688.1, KAJ9521762.1, KAJ9521472.1, KAJ9505342.1, KAJ9507720.1, KAJ9524007.1, KAJ9508683.1, KAJ9508756.1, KAJ9522288.1, KAJ9505145.1, KAJ9514630.1, KAJ9533030.1, KAJ9523859.1, KAJ9525204.1, KAJ9506939.1, KAJ9505110.1, KAJ9504939.1

Subsystem: Purine metabolism